Polycyclic aromatic hydrocarbon degradation in an organism or community that the file does not name
Subsystem of Model Exported from COBRA Toolbox (ashi198/GSMM_internship), a genome-scale metabolic model of an organism or community that the file does not name. It holds 10 reactions and 10 genes.

1. salicylate,NADH:oxygen oxidoreductase (1-hydroxylating, decarboxylating)
   NADH + Oxygen + H+ + Salicylate <-> H2O + NAD+ + CO2 + Catechol  (unknownCompartment1)
   Genes: WP_102298657.1
   Note: Included by getKEGGModelForOrganism (using HMMs)

2. benzene-1,4-dicarboxylate, NADH:oxygen oxidoreductase (1,2-hydroxylating)
   NADH + Oxygen + H+ + Terephthalate <-> NAD+ + (3S,4R)-3,4-Dihydroxycyclohexa-1,5-diene-1,4-dicarboxylate  (unknownCompartment1)
   Genes: WP_102295075.1
   Note: Included by getKEGGModelForOrganism (using HMMs)

3. fluorene,NADH:oxygen oxidoreductase
   NADH + Oxygen + H+ + Fluorene <-> H2O + NAD+ + Fluoren-9-ol  (unknownCompartment1)
   Genes: WP_009848201.1 or WP_102296463.1 or WP_102295075.1 or WP_102300377.1
   Note: Included by getKEGGModelForOrganism (using HMMs)

4. rxn11655
   NADH + Oxygen + H+ + Fluorene <-> NAD+ + (+)-(3S,4R)-cis-3,4-Dihydroxy-3,4-dihydrofluorene  (unknownCompartment1)
   Genes: WP_009848201.1 or WP_102296463.1 or WP_102295075.1 or WP_102300377.1
   Note: Included by getKEGGModelForOrganism (using HMMs)

5. 2-formylbenzoate:NAD+ oxidoreductase
   H2O + NAD+ + 2-Carboxybenzaldehyde <-> NADH + H+ + Phthalate  (unknownCompartment1)
   Genes: WP_102296976.1 or WP_102298609.1
   Note: Included by getKEGGModelForOrganism (using HMMs)

6. phthalate,NADH:oxygen oxidoreductase (4,5-hydroxylating)
   NADH + Oxygen + H+ + Phthalate <-> NAD+ + cis-4,5-Dihydroxycyclohexa-1(6),2-diene-1,2-dicarboxylate  (unknownCompartment1)
   Genes: WP_102296463.1
   Note: Included by getKEGGModelForOrganism (using HMMs)

7. rxn03921
   H2O + NAD+ + 1-Hydroxy-2-naphthaldehyde <-> NADH + H+ + 1-Hydroxy-2-naphthoate  (unknownCompartment1)
   Genes: WP_102296976.1 or WP_102298609.1 or WP_102300153.1 or WP_004730413.1 or WP_102295481.1
   Note: Included by getKEGGModelForOrganism (using HMMs)

8. 1-hydroxy-2-naphthoate,NADH:oxygen oxidoreductase (2-hydroxylating, decarboxylating)
   NADH + Oxygen + H+ + 1-Hydroxy-2-naphthoate <-> H2O + NAD+ + CO2 + Naphthalene-1,2-diol  (unknownCompartment1)
   Genes: WP_102298657.1
   Note: Included by getKEGGModelForOrganism (using HMMs)

9. anthracene,NADH:oxygen oxidoreductase (1,2-hydroxylating)
   NADH + Oxygen + H+ + Anthracene <-> NAD+ + Anthracene-cis-1,2-dihydrodiol  (unknownCompartment1)
   Genes: WP_009848201.1 or WP_102296463.1 or WP_102295075.1 or WP_102300377.1
   Note: Included by getKEGGModelForOrganism (using HMMs)

10. R09159
   NADH + Oxygen + H+ + Benzo[a]pyrene <-> NAD+ + Benzo[a]pyrene-cis-9,10-dihydrodiol  (unknownCompartment1)
   Genes: WP_009848201.1 or WP_102296463.1 or WP_102295075.1 or WP_102300377.1
   Note: Included by getKEGGModelForOrganism (using HMMs)